A KEGG organism pathway
Organism: Geomonas diazotrophica (Prokaryotes > Bacteria > Thermodesulfobacteriota > Geomonas)
The steps and any description are KEGG's general ones. This genome's genes are matched to them by orthology.

## Reaction sequence 1
1. Pyruvate => (S)-2-Acetolactate. (S)-2-Acetolactate + CO2 <=> 2 Pyruvate (R00226, EC 2.2.1.6). Catalysed by acetolactate synthase I/II/III large subunit: ilvB (KP003_06435); acetolactate synthase I/III small subunit: ilvN (KP003_06440).
2. (S)-2-Acetolactate <=> 3-Hydroxy-3-methyl-2-oxobutanoic acid (R05071, EC 1.1.1.86). Catalysed by ketol-acid reductoisomerase: ilvC (KP003_06375).
3. 3-Hydroxy-3-methyl-2-oxobutanoic acid => (R)-2,3-Dihydroxy-3-methylbutanoate. (R)-2,3-Dihydroxy-3-methylbutanoate + NADP+ <=> 3-Hydroxy-3-methyl-2-oxobutanoic acid + NADPH + H+ (R04440, EC 1.1.1.86). Catalysed by ketol-acid reductoisomerase: ilvC.
Alternative to steps 2-3: (S)-2-Acetolactate => (R)-2,3-Dihydroxy-3-methylbutanoate. (R)-2,3-Dihydroxy-3-methylbutanoate + NADP+ <=> (S)-2-Acetolactate + NADPH + H+ (R04439, EC 1.1.1.86). Catalysed by ketol-acid reductoisomerase: ilvC.
4. (R)-2,3-Dihydroxy-3-methylbutanoate => 3-Methyl-2-oxobutanoic acid. (R)-2,3-Dihydroxy-3-methylbutanoate <=> 3-Methyl-2-oxobutanoic acid + H2O (R04441, EC 4.2.1.9). Catalysed by dihydroxy-acid dehydratase: ilvD (KP003_06430).
5. 3-Methyl-2-oxobutanoic acid <=> L-Valine. L-Valine + 2-Oxoglutarate <=> 3-Methyl-2-oxobutanoic acid + L-Glutamate (R01214, EC 2.6.1.42). Catalysed by branched-chain amino acid aminotransferase: KP003_01765, KP003_11530.
6. New starting compound: 2-Oxobutanoate => (S)-2-Aceto-2-hydroxybutanoate. Pyruvate + 2-Oxobutanoate <=> (S)-2-Aceto-2-hydroxybutanoate + CO2 (R08648, EC 2.2.1.6). Catalysed by acetolactate synthase I/II/III large subunit: ilvB; acetolactate synthase I/III small subunit: ilvN.
7. (S)-2-Aceto-2-hydroxybutanoate <=> (R)-3-Hydroxy-3-methyl-2-oxopentanoate (R05069, EC 1.1.1.86). Catalysed by ketol-acid reductoisomerase: ilvC.
8. (R)-3-Hydroxy-3-methyl-2-oxopentanoate => (R)-2,3-Dihydroxy-3-methylpentanoate. (R)-2,3-Dihydroxy-3-methylpentanoate + NADP+ <=> (R)-3-Hydroxy-3-methyl-2-oxopentanoate + NADPH + H+ (R05068, EC 1.1.1.86). Catalysed by ketol-acid reductoisomerase: ilvC.
9. (R)-2,3-Dihydroxy-3-methylpentanoate => (S)-3-Methyl-2-oxopentanoic acid. (R)-2,3-Dihydroxy-3-methylpentanoate <=> (S)-3-Methyl-2-oxopentanoic acid + H2O (R05070, EC 4.2.1.9). Catalysed by dihydroxy-acid dehydratase: ilvD.
10. (S)-3-Methyl-2-oxopentanoic acid <=> L-Isoleucine. L-Isoleucine + 2-Oxoglutarate <=> (S)-3-Methyl-2-oxopentanoic acid + L-Glutamate (R02199, EC 2.6.1.42). Catalysed by branched-chain amino acid aminotransferase: KP003_01765, KP003_11530.

## Reaction sequence 2
1. L-Aspartate => 4-Phospho-L-aspartate. ATP + L-Aspartate <=> ADP + 4-Phospho-L-aspartate (R00480, EC 2.7.2.4). Catalysed by aspartate kinase: KP003_13270.
2. 4-Phospho-L-aspartate => L-Aspartate 4-semialdehyde. L-Aspartate 4-semialdehyde + Orthophosphate + NADP+ <=> 4-Phospho-L-aspartate + NADPH + H+ (R02291, EC 1.2.1.11). Catalysed by aspartate-semialdehyde dehydrogenase: KP003_15620, asd (KP003_15625).
3. L-Aspartate 4-semialdehyde => (2S,4S)-4-Hydroxy-2,3,4,5-tetrahydrodipicolinate. L-Aspartate 4-semialdehyde + Pyruvate <=> (2S,4S)-4-Hydroxy-2,3,4,5-tetrahydrodipicolinate + H2O (R10147, EC 4.3.3.7). Catalysed by 4-hydroxy-tetrahydrodipicolinate synthase: dapA (KP003_19550).
4. (2S,4S)-4-Hydroxy-2,3,4,5-tetrahydrodipicolinate => 2,3,4,5-Tetrahydrodipicolinate. 2,3,4,5-Tetrahydrodipicolinate + NAD+ + H2O <=> (2S,4S)-4-Hydroxy-2,3,4,5-tetrahydrodipicolinate + NADH + H+ (R04198, EC 1.17.1.8). Catalysed by 4-hydroxy-tetrahydrodipicolinate reductase: KP003_19210, dapB (KP003_19545). Alternatively: 2,3,4,5-Tetrahydrodipicolinate + NADP+ + H2O <=> (2S,4S)-4-Hydroxy-2,3,4,5-tetrahydrodipicolinate + NADPH + H+ (R04199, EC 1.17.1.8). Catalysed by 4-hydroxy-tetrahydrodipicolinate reductase: KP003_19210, dapB.
5. 2,3,4,5-Tetrahydrodipicolinate => LL-2,6-Diaminoheptanedioate. LL-2,6-Diaminoheptanedioate + 2-Oxoglutarate <=> 2,3,4,5-Tetrahydrodipicolinate + L-Glutamate + H2O (R07613, EC 2.6.1.83). Catalysed by LL-diaminopimelate aminotransferase: KP003_19540.
6. LL-2,6-Diaminoheptanedioate <=> meso-2,6-Diaminoheptanedioate (R02735, EC 5.1.1.7). Catalysed by diaminopimelate epimerase: dapF (KP003_00530).
7. meso-2,6-Diaminoheptanedioate => L-Lysine. meso-2,6-Diaminoheptanedioate <=> L-Lysine + CO2 (R00451, EC 4.1.1.20). Catalysed by diaminopimelate decarboxylase: KP003_05945, KP003_11520, lysA (KP003_19555).

## Reaction sequence 3
1. Phosphoenolpyruvate + D-Erythrose 4-phosphate => 2-Dehydro-3-deoxy-D-arabino-heptonate 7-phosphate. Phosphoenolpyruvate + D-Erythrose 4-phosphate + H2O <=> 2-Dehydro-3-deoxy-D-arabino-heptonate 7-phosphate + Orthophosphate (R01826, EC 2.5.1.54). Catalysed by 3-deoxy-7-phosphoheptulonate synthase: KP003_06545, KP003_08240; 3-deoxy-7-phosphoheptulonate synthase: aroF (KP003_17105).
2. 2-Dehydro-3-deoxy-D-arabino-heptonate 7-phosphate => 3-Dehydroquinate. 2-Dehydro-3-deoxy-D-arabino-heptonate 7-phosphate <=> 3-Dehydroquinate + Orthophosphate (R03083, EC 4.2.3.4). Catalysed by 3-dehydroquinate synthase: aroB (KP003_11870).
3. 3-Dehydroquinate => 3-Dehydroshikimate. 3-Dehydroquinate <=> 3-Dehydroshikimate + H2O (R03084, EC 4.2.1.10). Catalysed by 3-dehydroquinate dehydratase II: aroQ (KP003_11855).
4. 3-Dehydroshikimate => Shikimate. Shikimate + NADP+ <=> 3-Dehydroshikimate + NADPH + H+ (R02413, EC 1.1.1.25). Catalysed by shikimate dehydrogenase: KP003_07220.
5. Shikimate => Shikimate 3-phosphate. ATP + Shikimate <=> ADP + Shikimate 3-phosphate (R02412, EC 2.7.1.71). Catalysed by shikimate kinase: KP003_11875, KP003_20585.
6. Shikimate 3-phosphate => 5-O-(1-Carboxyvinyl)-3-phosphoshikimate. Phosphoenolpyruvate + Shikimate 3-phosphate <=> Orthophosphate + 5-O-(1-Carboxyvinyl)-3-phosphoshikimate (R03460, EC 2.5.1.19). Catalysed by 3-phosphoshikimate 1-carboxyvinyltransferase: aroA (KP003_04015).
7. 5-O-(1-Carboxyvinyl)-3-phosphoshikimate => Chorismate. 5-O-(1-Carboxyvinyl)-3-phosphoshikimate <=> Chorismate + Orthophosphate (R01714, EC 4.2.3.5). Catalysed by chorismate synthase: aroC (KP003_11880), aroC (KP003_16035).

## Reaction sequence 4
1. Chorismate => Anthranilate. Chorismate + Ammonia <=> Anthranilate + Pyruvate + H2O (R00985, EC 4.1.3.27). Catalysed by anthranilate synthase component I: trpE (KP003_08190); anthranilate synthase component II: KP003_08210. Alternatively: Chorismate + L-Glutamine <=> Anthranilate + Pyruvate + L-Glutamate (R00986, EC 4.1.3.27). Catalysed by anthranilate synthase component I: trpE; anthranilate synthase component II: KP003_08210.
2. Anthranilate => N-(5-Phospho-D-ribosyl)anthranilate. N-(5-Phospho-D-ribosyl)anthranilate + Diphosphate <=> Anthranilate + 5-Phospho-alpha-D-ribose 1-diphosphate (R01073, EC 2.4.2.18). Catalysed by anthranilate phosphoribosyltransferase: trpD (KP003_08215).
3. N-(5-Phospho-D-ribosyl)anthranilate <=> 1-(2-Carboxyphenylamino)-1-deoxy-D-ribulose 5-phosphate (R03509, EC 5.3.1.24). Catalysed by phosphoribosylanthranilate isomerase: KP003_08230.
4. 1-(2-Carboxyphenylamino)-1-deoxy-D-ribulose 5-phosphate => Indoleglycerol phosphate. 1-(2-Carboxyphenylamino)-1-deoxy-D-ribulose 5-phosphate <=> Indoleglycerol phosphate + CO2 + H2O (R03508, EC 4.1.1.48). Catalysed by indole-3-glycerol phosphate synthase: trpC (KP003_08220).
5. Indoleglycerol phosphate => L-Tryptophan. L-Serine + Indoleglycerol phosphate <=> L-Tryptophan + D-Glyceraldehyde 3-phosphate + H2O (R02722, EC 4.2.1.20). Catalysed by tryptophan synthase alpha chain: trpA (KP003_03595); tryptophan synthase beta chain: trpB (KP003_03730); tryptophan synthase beta chain: KP003_08225.

## Reaction sequence 5
1. L-Glutamate => N-Acetyl-L-glutamate. Acetyl-CoA + L-Glutamate <=> CoA + N-Acetyl-L-glutamate (R00259, EC 2.3.1.1). Catalysed by amino-acid N-acetyltransferase: KP003_08055; glutamate N-acetyltransferase / amino-acid N-acetyltransferase: argJ (KP003_12015).
2. N-Acetyl-L-glutamate => N-Acetyl-L-glutamate 5-phosphate. ATP + N-Acetyl-L-glutamate <=> ADP + N-Acetyl-L-glutamate 5-phosphate (R02649, EC 2.7.2.8). Catalysed by acetylglutamate kinase: argB (KP003_17505).
3. N-Acetyl-L-glutamate 5-phosphate => N-Acetyl-L-glutamate 5-semialdehyde. N-Acetyl-L-glutamate 5-semialdehyde + Orthophosphate + NADP+ <=> N-Acetyl-L-glutamate 5-phosphate + NADPH + H+ (R03443, EC 1.2.1.38). Catalysed by N-acetyl-gamma-glutamyl-phosphate reductase: argC (KP003_15600).
4. N-Acetyl-L-glutamate 5-semialdehyde => N-Acetylornithine. N-Acetylornithine + 2-Oxoglutarate <=> N-Acetyl-L-glutamate 5-semialdehyde + L-Glutamate (R02283, EC 2.6.1.11). Catalysed by acetylornithine/N-succinyldiaminopimelate aminotransferase: KP003_17510.
5. N-Acetylornithine => L-Ornithine. N-Acetylornithine + H2O <=> Acetate + L-Ornithine (R00669, EC 3.5.1.16). Catalysed by acetylornithine deacetylase: KP003_04395. Alternatively: N-Acetylornithine + L-Glutamate <=> L-Ornithine + N-Acetyl-L-glutamate (R02282, EC 2.3.1.35). Catalysed by glutamate N-acetyltransferase / amino-acid N-acetyltransferase: argJ.

## Reaction sequence 6
1. Glycerone phosphate <=> D-Glyceraldehyde 3-phosphate. D-Glyceraldehyde 3-phosphate <=> Glycerone phosphate (R01015, EC 5.3.1.1). Catalysed by triosephosphate isomerase (TIM): tpiA (KP003_10070).
2. D-Glyceraldehyde 3-phosphate <=> 3-Phospho-D-glyceroyl phosphate. D-Glyceraldehyde 3-phosphate + Orthophosphate + NAD+ <=> 3-Phospho-D-glyceroyl phosphate + NADH + H+ (R01061, EC 1.2.1.12). Catalysed by glyceraldehyde 3-phosphate dehydrogenase (phosphorylating): gap (KP003_10060), KP003_18125.
3. 3-Phospho-D-glyceroyl phosphate <=> 3-Phospho-D-glycerate. ATP + 3-Phospho-D-glycerate <=> ADP + 3-Phospho-D-glyceroyl phosphate (R01512, EC 2.7.2.3). Catalysed by phosphoglycerate kinase: pgk (KP003_10065).
4. 3-Phospho-D-glycerate <=> 2-Phospho-D-glycerate. 2-Phospho-D-glycerate <=> 3-Phospho-D-glycerate (R01518, EC 5.4.2.11, 5.4.2.12). Catalysed by 2,3-bisphosphoglycerate-dependent phosphoglycerate mutase: gpmA (KP003_16880); 2,3-bisphosphoglycerate-independent phosphoglycerate mutase: gpmI (KP003_18060); 2,3-bisphosphoglycerate-independent phosphoglycerate mutase: KP003_10725.
5. 2-Phospho-D-glycerate <=> Phosphoenolpyruvate. 2-Phospho-D-glycerate <=> Phosphoenolpyruvate + H2O (R00658, EC 4.2.1.11). Catalysed by enolase 1/2/3: eno (KP003_15135).
6. Phosphoenolpyruvate => Pyruvate. ATP + Pyruvate <=> ADP + Phosphoenolpyruvate (R00200, EC 2.7.1.40). Catalysed by pyruvate kinase: pyk (KP003_04195).

## Reaction sequence 7
1. D-Fructose 6-phosphate + D-Glyceraldehyde 3-phosphate <=> D-Erythrose 4-phosphate + D-Xylulose 5-phosphate (R01067, EC 2.2.1.1). Catalysed by transketolase: KP003_00075, KP003_00080, tkt (KP003_12700).
2. D-Erythrose 4-phosphate + D-Fructose 6-phosphate <=> Sedoheptulose 7-phosphate + D-Glyceraldehyde 3-phosphate. Sedoheptulose 7-phosphate + D-Glyceraldehyde 3-phosphate <=> D-Erythrose 4-phosphate + D-Fructose 6-phosphate (R08575, EC 2.2.1.2). Catalysed by transaldolase: fsa (KP003_01970).
3. Sedoheptulose 7-phosphate + D-Glyceraldehyde 3-phosphate <=> D-Ribose 5-phosphate + D-Xylulose 5-phosphate (R01641, EC 2.2.1.1). Catalysed by transketolase: KP003_00075, KP003_00080, tkt.
4. D-Xylulose 5-phosphate <=> D-Ribulose 5-phosphate. D-Ribulose 5-phosphate <=> D-Xylulose 5-phosphate (R01529, EC 5.1.3.1). Catalysed by ribulose-phosphate 3-epimerase: rpe (KP003_16995).
5. D-Ribulose 5-phosphate <=> D-Ribose 5-phosphate. D-Ribose 5-phosphate <=> D-Ribulose 5-phosphate (R01056, EC 5.3.1.6). Catalysed by ribose 5-phosphate isomerase B: rpiB (KP003_04835).

## Reaction sequence 8
1. Oxaloacetate + Acetyl-CoA => Citrate. Citrate + CoA <=> Acetyl-CoA + H2O + Oxaloacetate (R00351, EC 2.3.3.1). Catalysed by citrate synthase: KP003_11425.
2. Citrate => Isocitrate. Citrate <=> cis-Aconitate + H2O (R01325, EC 4.2.1.3). Catalysed by aconitate hydratase 2 / 2-methylisocitrate dehydratase: acnB (KP003_13105); aconitate hydratase A / 2-methylisocitrate dehydratase: acnA (KP003_09230), KP003_09675. Then: Isocitrate <=> cis-Aconitate + H2O (R01900, EC 4.2.1.3). Catalysed by aconitate hydratase 2 / 2-methylisocitrate dehydratase: acnB; aconitate hydratase A / 2-methylisocitrate dehydratase: acnA, KP003_09675. Alternatively: Citrate <=> Isocitrate (R01324, EC 4.2.1.3). Catalysed by aconitate hydratase 2 / 2-methylisocitrate dehydratase: acnB; aconitate hydratase A / 2-methylisocitrate dehydratase: acnA, KP003_09675.
3. Isocitrate => 2-Oxoglutarate. Isocitrate + NADP+ <=> Oxalosuccinate + NADPH + H+ (R01899, EC 1.1.1.42). Catalysed by isocitrate dehydrogenase: KP003_05755. Then: Oxalosuccinate <=> 2-Oxoglutarate + CO2 (R00268, EC 1.1.1.42). Catalysed by isocitrate dehydrogenase: KP003_05755. Alternatively: Isocitrate + NADP+ <=> 2-Oxoglutarate + CO2 + NADPH + H+ (R00267, EC 1.1.1.42). Catalysed by isocitrate dehydrogenase: KP003_05755.

## Reaction sequence 9
1. L-Glutamate => L-Glutamyl 5-phosphate. ATP + L-Glutamate <=> ADP + L-Glutamyl 5-phosphate (R00239, EC 2.7.2.11). Catalysed by glutamate 5-kinase: proB (KP003_18085).
2. L-Glutamyl 5-phosphate => L-Glutamate 5-semialdehyde. L-Glutamate 5-semialdehyde + Orthophosphate + NADP+ <=> L-Glutamyl 5-phosphate + NADPH + H+ (R03313, EC 1.2.1.41). Catalysed by glutamate-5-semialdehyde dehydrogenase: KP003_18080.
3. L-Glutamate 5-semialdehyde => (S)-1-Pyrroline-5-carboxylate. L-Glutamate 5-semialdehyde <=> (S)-1-Pyrroline-5-carboxylate + H2O (R03314). Non-enzymatic.
4. (S)-1-Pyrroline-5-carboxylate => L-Proline. L-Proline + NADP+ <=> (S)-1-Pyrroline-5-carboxylate + NADPH + H+ (R01251, EC 1.5.1.2). Catalysed by pyrroline-5-carboxylate reductase: proC (KP003_03335).

## Reaction sequence 10
1. Carbamoyl phosphate + L-Ornithine => L-Citrulline. Carbamoyl phosphate + L-Ornithine <=> Orthophosphate + L-Citrulline (R01398, EC 2.1.3.3). Catalysed by ornithine carbamoyltransferase: argF (KP003_17515).
2. L-Citrulline + L-Aspartate => N-(L-Arginino)succinate. ATP + L-Citrulline + L-Aspartate <=> AMP + Diphosphate + N-(L-Arginino)succinate (R01954, EC 6.3.4.5). Catalysed by argininosuccinate synthase: KP003_17520.
3. N-(L-Arginino)succinate => L-Arginine + Fumarate. N-(L-Arginino)succinate <=> Fumarate + L-Arginine (R01086, EC 4.3.2.1). Catalysed by argininosuccinate lyase: argH (KP003_17535).

## Reaction sequence 11
1. L-Serine => O-Acetyl-L-serine. L-Serine + Acetyl-CoA <=> O-Acetyl-L-serine + CoA (R00586, EC 2.3.1.30). Catalysed by serine O-acetyltransferase: KP003_10985, cysE (KP003_11460).
2. O-Acetyl-L-serine + Hydrogen sulfide => L-Cysteine. O-Acetyl-L-serine + Hydrogen sulfide <=> L-Cysteine + Acetate (R00897, EC 2.5.1.47). Catalysed by cysteine synthase: cysK (KP003_08340).

## Reaction sequence 12 (genes listed for only part of it)
1. L-Aspartate => 4-Phospho-L-aspartate. Reaction R00480 (KP003_13270), as in step 1 of reaction sequence 2.
2. 4-Phospho-L-aspartate => L-Aspartate 4-semialdehyde. Reaction R02291 (KP003_15620, asd), as in step 2 of reaction sequence 2.
3. L-Aspartate 4-semialdehyde => L-Homoserine. L-Homoserine + NAD+ <=> L-Aspartate 4-semialdehyde + NADH + H+ (R01773, EC 1.1.1.3). Catalysed by homoserine dehydrogenase: KP003_05195. Alternatively: L-Homoserine + NADP+ <=> L-Aspartate 4-semialdehyde + NADPH + H+ (R01775, EC 1.1.1.3). Catalysed by homoserine dehydrogenase: KP003_05195.
4. L-Homoserine => O-Succinyl-L-homoserine. Succinyl-CoA + L-Homoserine <=> CoA + O-Succinyl-L-homoserine (R01777, EC 2.3.1.46). Catalysed by homoserine O-acetyltransferase/O-succinyltransferase: KP003_00480.
5. O-Succinyl-L-homoserine => L-Cystathionine. Reaction R03260. No gene is listed for this step.
6. From the product of step 3: L-Homoserine => O-Phospho-L-homoserine. Reaction R01771. No gene is listed for this step.
7. O-Phospho-L-homoserine => L-Cystathionine. Reaction R13363. No gene is listed for this step.
8. L-Cystathionine => L-Homocysteine. L-Cystathionine + H2O <=> L-Homocysteine + Ammonia + Pyruvate (R01286, EC 4.4.1.13). Catalysed by cysteine-S-conjugate beta-lyase: KP003_09450, KP003_09455; cysteine-S-conjugate beta-lyase: KP003_19905.
9. L-Homocysteine => L-Methionine. 5-Methyltetrahydrofolate + L-Homocysteine <=> Tetrahydrofolate + L-Methionine (R00946, EC 2.1.1.13). Catalysed by 5-methyltetrahydrofolate--homocysteine methyltransferase: KP003_00065; methionine synthase / methylenetetrahydrofolate reductase (NADH): KP003_01985. Alternatively: 5-Methyltetrahydropteroyltri-L-glutamate + L-Homocysteine <=> Tetrahydropteroyltri-L-glutamate + L-Methionine (R04405, EC 2.1.1.14). Catalysed by 5-methyltetrahydropteroyltriglutamate--homocysteine methyltransferase: metE (KP003_05980).

## Reaction sequence 13 (genes listed for only part of it)
1. 5-Phospho-alpha-D-ribose 1-diphosphate => 1-(5-Phospho-D-ribosyl)-ATP. 1-(5-Phospho-D-ribosyl)-ATP + Diphosphate <=> ATP + 5-Phospho-alpha-D-ribose 1-diphosphate (R01071, EC 2.4.2.17). Catalysed by ATP phosphoribosyltransferase: KP003_02550, KP003_17770; ATP phosphoribosyltransferase regulatory subunit: KP003_01670.
2. 1-(5-Phospho-D-ribosyl)-ATP => Phosphoribosyl-AMP. 1-(5-Phospho-D-ribosyl)-ATP + H2O <=> Phosphoribosyl-AMP + Diphosphate (R04035, EC 3.6.1.31). Catalysed by phosphoribosyl-ATP pyrophosphohydrolase: KP003_17740.
3. Phosphoribosyl-AMP => 5-(5-Phospho-D-ribosylaminoformimino)-1-(5-phosphoribosyl)-imidazole-4-carboxamide. Phosphoribosyl-AMP + H2O <=> 5-(5-Phospho-D-ribosylaminoformimino)-1-(5-phosphoribosyl)-imidazole-4-carboxamide (R04037, EC 3.5.4.19). Catalysed by phosphoribosyl-AMP cyclohydrolase: hisI (KP003_02545).
4. 5-(5-Phospho-D-ribosylaminoformimino)-1-(5-phosphoribosyl)-imidazole-4-carboxamide <=> N-(5'-Phospho-D-1'-ribulosylformimino)-5-amino-1-(5''-phospho-D-ribosyl)-4-imidazolecarboxamide (R04640, EC 5.3.1.16). Catalysed by phosphoribosylformimino-5-aminoimidazole carboxamide ribotide isomerase: hisA (KP003_17750).
5. N-(5'-Phospho-D-1'-ribulosylformimino)-5-amino-1-(5''-phospho-D-ribosyl)-4-imidazolecarboxamide => D-erythro-1-(Imidazol-4-yl)glycerol 3-phosphate. N-(5'-Phospho-D-1'-ribulosylformimino)-5-amino-1-(5''-phospho-D-ribosyl)-4-imidazolecarboxamide + L-Glutamine <=> D-erythro-1-(Imidazol-4-yl)glycerol 3-phosphate + 1-(5'-Phosphoribosyl)-5-amino-4-imidazolecarboxamide + L-Glutamate (R04558, EC 4.3.2.10). Catalysed by imidazole glycerol-phosphate synthase subunit HisF: KP003_11620, hisF (KP003_17745); imidazole glycerol-phosphate synthase subunit HisH: hisH (KP003_11625), hisH (KP003_17755).
6. D-erythro-1-(Imidazol-4-yl)glycerol 3-phosphate => 3-(Imidazol-4-yl)-2-oxopropyl phosphate. D-erythro-1-(Imidazol-4-yl)glycerol 3-phosphate <=> 3-(Imidazol-4-yl)-2-oxopropyl phosphate + H2O (R03457, EC 4.2.1.19). Catalysed by imidazoleglycerol-phosphate dehydratase: hisB (KP003_17760).
7. 3-(Imidazol-4-yl)-2-oxopropyl phosphate => L-Histidinol phosphate. L-Histidinol phosphate + 2-Oxoglutarate <=> 3-(Imidazol-4-yl)-2-oxopropyl phosphate + L-Glutamate (R03243, EC 2.6.1.9). Catalysed by histidinol-phosphate aminotransferase: hisC (KP003_21030).
8. L-Histidinol phosphate => L-Histidinol. Reaction R03013. No gene is listed for this step.
9. L-Histidinol => L-Histidinal. L-Histidinol + NAD+ <=> L-Histidinal + NADH + H+ (R03012, EC 1.1.1.23). Catalysed by histidinol dehydrogenase: hisD (KP003_17765).
10. L-Histidinal => L-Histidine. L-Histidinal + H2O + NAD+ <=> L-Histidine + NADH + H+ (R01163, EC 1.1.1.23). Catalysed by histidinol dehydrogenase: hisD.

## Reaction sequence 14
1. Chorismate <=> Prephenate (R01715, EC 5.4.99.5). Catalysed by chorismate mutase: KP003_10745; chorismate mutase / prephenate dehydratase: pheA (KP003_04005).
2. Prephenate => Phenylpyruvate. Prephenate <=> Phenylpyruvate + H2O + CO2 (R01373, EC 4.2.1.51). Catalysed by chorismate mutase / prephenate dehydratase: pheA.
3. Phenylpyruvate => L-Phenylalanine. L-Phenylalanine + 2-Oxoglutarate <=> Phenylpyruvate + L-Glutamate (R00694, EC 2.6.1.1, 2.6.1.9). Catalysed by histidinol-phosphate aminotransferase: hisC; aspartate aminotransferase: KP003_03900.

## Reaction sequence 15
1. Chorismate => Prephenate. Reaction R01715 (KP003_10745, pheA), as in step 1 of reaction sequence 14.
2. Prephenate => 3-(4-Hydroxyphenyl)pyruvate. Prephenate + NAD+ <=> 3-(4-Hydroxyphenyl)pyruvate + CO2 + NADH + H+ (R01728, EC 1.3.1.12). Catalysed by prephenate dehydrogenase: KP003_04010.
3. 3-(4-Hydroxyphenyl)pyruvate => L-Tyrosine. L-Tyrosine + 2-Oxoglutarate <=> 3-(4-Hydroxyphenyl)pyruvate + L-Glutamate (R00734, EC 2.6.1.1, 2.6.1.9). Catalysed by histidinol-phosphate aminotransferase: hisC; aspartate aminotransferase: KP003_03900.

## Reaction sequence 16 (genes listed for only part of it)
1. Pyruvate => (R)-2-Methylmalate. Reaction R07399. No gene is listed for this step.
2. (R)-2-Methylmalate => 2-Methylmaleate. (R)-2-Methylmalate <=> 2-Methylmaleate + H2O (R03896, EC 4.2.1.35). Catalysed by 3-isopropylmalate/(R)-2-methylmalate dehydratase large subunit: KP003_06480; 3-isopropylmalate/(R)-2-methylmalate dehydratase small subunit: KP003_06485.
3. 2-Methylmaleate => D-erythro-3-Methylmalate. 2-Methylmaleate + H2O <=> D-erythro-3-Methylmalate (R03898, EC 4.2.1.35). Catalysed by 3-isopropylmalate/(R)-2-methylmalate dehydratase large subunit: KP003_06480; 3-isopropylmalate/(R)-2-methylmalate dehydratase small subunit: KP003_06485.
4. D-erythro-3-Methylmalate => 2-Oxobutanoate. 2-Oxobutanoate + CO2 + NADH + H+ <=> D-erythro-3-Methylmalate + NAD+ (R00994, EC 1.1.1.85). Catalysed by 3-isopropylmalate dehydrogenase: leuB (KP003_15630).

## Reaction sequence 17 (genes listed for only part of it)
1. D-Ribulose 5-phosphate + Formaldehyde <=> D-arabino-Hex-3-ulose 6-phosphate. Reaction R05338. No gene is listed for this step.
2. D-arabino-Hex-3-ulose 6-phosphate <=> D-Fructose 6-phosphate. Reaction R05339. No gene is listed for this step.
3. D-Fructose 6-phosphate <=> D-Fructose 1,6-bisphosphate. ATP + D-Fructose 6-phosphate <=> ADP + D-Fructose 1,6-bisphosphate (R00756, EC 2.7.1.11). Catalysed by 6-phosphofructokinase 1: pfkA (KP003_08030); ATP-dependent phosphofructokinase / diphosphate-dependent phosphofructokinase: KP003_05220, KP003_06065.
4. D-Fructose 1,6-bisphosphate <=> D-Glyceraldehyde 3-phosphate. D-Fructose 1,6-bisphosphate <=> Glycerone phosphate + D-Glyceraldehyde 3-phosphate (R01068, EC 4.1.2.13). Catalysed by fructose-bisphosphate aldolase, class II: KP003_15080.

## Further reactions
N-Succinyl-2-L-amino-6-oxoheptanedioate => N-Succinyl-LL-2,6-diaminoheptanedioate. N-Succinyl-LL-2,6-diaminoheptanedioate + 2-Oxoglutarate <=> N-Succinyl-2-L-amino-6-oxoheptanedioate + L-Glutamate (R04475, EC 2.6.1.17). Catalysed by acetylornithine/N-succinyldiaminopimelate aminotransferase: KP003_17510.
N-Acetyl-L-citrulline => L-Citrulline. N-Acetyl-L-citrulline + H2O <=> Acetate + L-Citrulline (R09107, EC 3.5.1.16). Catalysed by acetylornithine deacetylase: KP003_04395.
L-Threonine => 2-Oxobutanoate. L-Threonine <=> 2-Oxobutanoate + Ammonia (R00996, EC 4.3.1.19). Catalysed by threonine dehydratase: ilvA (KP003_17690).
L-Methionine => S-Adenosyl-L-methionine. Orthophosphate + Diphosphate + S-Adenosyl-L-methionine <=> ATP + L-Methionine + H2O (R00177, EC 2.5.1.6). Catalysed by S-adenosylmethionine synthetase: KP003_03915, metK (KP003_12890).
S-Adenosyl-L-homocysteine => S-Ribosyl-L-homocysteine. S-Adenosyl-L-homocysteine + H2O <=> S-Ribosyl-L-homocysteine + Adenine (R00194, EC 3.2.2.9). Catalysed by adenosylhomocysteine nucleosidase: KP003_15790.
L-Arginine => L-Ornithine + Urea. L-Arginine + H2O <=> L-Ornithine + Urea (R00551, EC 3.5.3.1). Catalysed by arginase: rocF (KP003_10695).
O-Phospho-L-homoserine => L-Threonine. O-Phospho-L-homoserine + H2O <=> L-Threonine + Orthophosphate (R01466, EC 4.2.3.1). Catalysed by threonine synthase: thrC (KP003_13085).
3-Phospho-D-glycerate <=> 3-Phosphonooxypyruvate. 3-Phospho-D-glycerate + NAD+ <=> 3-Phosphonooxypyruvate + NADH + H+ (R01513, EC 1.1.1.95). Catalysed by D-3-phosphoglycerate dehydrogenase / 2-oxoglutarate reductase: serA (KP003_08235).
L-Arogenate => L-Phenylalanine. L-Arogenate <=> L-Phenylalanine + H2O + CO2 (R00691, EC 4.2.1.51). Catalysed by chorismate mutase / prephenate dehydratase: pheA.
D-Ribose 5-phosphate => 5-Phospho-alpha-D-ribose 1-diphosphate. ATP + D-Ribose 5-phosphate <=> AMP + 5-Phospho-alpha-D-ribose 1-diphosphate (R01049, EC 2.7.6.1). Catalysed by ribose-phosphate pyrophosphokinase: KP003_06320.
Pyruvate => Oxaloacetate. ATP + Pyruvate + HCO3- <=> ADP + Orthophosphate + Oxaloacetate (R00344, EC 6.4.1.1). Catalysed by pyruvate carboxylase: KP003_00045.
3-Methyl-2-oxobutanoic acid => alpha-Isopropylmalate. alpha-Isopropylmalate + CoA <=> Acetyl-CoA + 3-Methyl-2-oxobutanoic acid + H2O (R01213, EC 2.3.3.13). Catalysed by 2-isopropylmalate synthase: KP003_06455, cimA (KP003_13265).
alpha-Isopropylmalate => (2R,3S)-3-Isopropylmalate. (2R,3S)-3-Isopropylmalate <=> alpha-Isopropylmalate (R10170, EC 4.2.1.33). Catalysed by 3-isopropylmalate/(R)-2-methylmalate dehydratase large subunit: KP003_06480; 3-isopropylmalate/(R)-2-methylmalate dehydratase small subunit: KP003_06485.
(2R,3S)-3-Isopropylmalate => 4-Methyl-2-oxopentanoate. (2R,3S)-3-Isopropylmalate + NAD+ <=> 4-Methyl-2-oxopentanoate + CO2 + NADH + H+ (R10052, EC 1.1.1.85). Catalysed by 3-isopropylmalate dehydrogenase: leuB.
L-Aspartate <=> Oxaloacetate. L-Aspartate + 2-Oxoglutarate <=> Oxaloacetate + L-Glutamate (R00355, EC 2.6.1.1). Catalysed by aspartate aminotransferase: KP003_03900.
L-Aspartate => L-Asparagine. ATP + L-Aspartate + L-Glutamine + H2O <=> AMP + Diphosphate + L-Asparagine + L-Glutamate (R00578, EC 6.3.5.4). Catalysed by asparagine synthase (glutamine-hydrolysing): asnB (KP003_11655), KP003_14850.
L-Glutamate => L-Glutamine. ATP + L-Glutamate + Ammonia <=> ADP + Orthophosphate + L-Glutamine (R00253, EC 6.3.1.2). Catalysed by glutamine synthetase: KP003_04955, glnA (KP003_04965).
L-Glutamine => L-Glutamate. 2 L-Glutamate + NADP+ <=> L-Glutamine + 2-Oxoglutarate + NADPH + H+ (R00114, EC 1.4.1.13). Catalysed by glutamate synthase (NADPH) large chain: gltB (KP003_05915); glutamate synthase (NADPH) small chain: KP003_05910, gltA (KP003_19695).
L-Threonine <=> Glycine. L-Threonine <=> Glycine + Acetaldehyde (R00751, EC 4.1.2.48). Catalysed by threonine aldolase: KP003_10585, ltaE (KP003_16255).
Glycine <=> L-Serine. 5,10-Methylenetetrahydrofolate + Glycine + H2O <=> Tetrahydrofolate + L-Serine (R00945, EC 2.1.2.1). Catalysed by glycine hydroxymethyltransferase: KP003_04840.
L-Serine => Pyruvate. L-Serine <=> Pyruvate + Ammonia (R00220, EC 4.3.1.19). Catalysed by threonine dehydratase: ilvA.
(S)-1-Pyrroline-5-carboxylate => L-Proline. L-Proline + NAD+ <=> (S)-1-Pyrroline-5-carboxylate + NADH + H+ (R01248, EC 1.5.1.2). Catalysed by pyrroline-5-carboxylate reductase: proC.
O-Phospho-L-serine => L-Cysteine. O-Phospho-L-serine + Hydrogen sulfide <=> L-Cysteine + Orthophosphate (R07274, EC 2.5.1.47). Catalysed by cysteine synthase: cysK.
O-Acetyl-L-serine => S-Sulfo-L-cysteine. O-Acetyl-L-serine + Thiosulfate <=> S-Sulfo-L-cysteine + Acetate (R03132, EC 2.5.1.144). Catalysed by S-sulfo-L-cysteine synthase (O-acetyl-L-serine-dependent): KP003_04520.
L-Histidinol => L-Histidine. L-Histidinol + 2 NAD+ + H2O <=> L-Histidine + 2 NADH + 2 H+ (R01158, EC 1.1.1.23). Catalysed by histidinol dehydrogenase: hisD.
L-Leucine <=> 4-Methyl-2-oxopentanoate. L-Leucine + 2-Oxoglutarate <=> 4-Methyl-2-oxopentanoate + L-Glutamate (R01090, EC 2.6.1.42). Catalysed by branched-chain amino acid aminotransferase: KP003_01765, KP003_11530.

Name of this pathway: Biosynthesis of amino acids - Geomonas diazotrophica
KEGG pathway gnt01230
Class: Pathway map

This map presents a modular architecture of the biosynthesis pathways of twenty amino acids, which may be viewed as consisting of the core part and its extensions. The core part is the KEGG module for conversion of three-carbon compounds from glyceraldehyde-3P to pyruvate, together with the pathways around serine and glycine. This KEGG module is the most conserved one in the KEGG MODULE database and is found in almost all the completely sequenced genomes. The extensions are the pathways containing the reaction modules RM001, RM033, RM032, and RM002 for biosynthesis of branched-chain amino acids (left) and basic amino acids (bottom), and the pathways for biosynthesis of histidine and aromatic amino acids (top right). It is interesting to note that the so-called essential amino acids that cannot be synthesized in human and other organisms generally appear in these extensions. Furthermore, the bottom extension of basic amino acids appears to be most divergent containing multiple pathways for lysine biosynthesis and multiple gene sets for arginine biosynthesis.

## Modules complete in this genome
Lysine biosynthesis, DAP aminotransferase pathway, aspartate => lysine (M00527)
Valine/isoleucine biosynthesis, pyruvate => valine / 2-oxobutanoate => isoleucine (M00019)
Cysteine biosynthesis, serine => cysteine (M00021)
Shikimate pathway, phosphoenolpyruvate + erythrose-4P => chorismate (M00022)
Tryptophan biosynthesis, chorismate => tryptophan (M00023)
Ornithine biosynthesis, glutamate => ornithine (M00028)
Citrate cycle, first carbon oxidation, oxaloacetate => 2-oxoglutarate (M00010)
Glycolysis, core module involving three-carbon compounds (M00002)
PRPP biosynthesis, ribose-5P => PRPP (M00005)
Pentose phosphate pathway, non-oxidative phase, fructose-6P => ribose-5P (M00007)
Proline biosynthesis, glutamate => proline (M00015)
Isoleucine biosynthesis, threonine => 2-oxobutanoate => isoleucine (M00570)
Leucine biosynthesis, 2-oxoisovalerate => 2-oxoisocaproate (M00432)
Arginine biosynthesis, ornithine => arginine (M00844)
